One subsystem of MGYG000309618.gff (ParkinsonLab/ChickenGIT_modeling), a genome-scale metabolic model of an organism or community that the file does not name: 21 reactions and 6 genes.

reaction | equation | compartment | EC | gene rule | PMID
ATP:pyruvate 2-O-phosphotransferase | ADP + H+ + Phosphoenolpyruvate → ATP + Pyruvate | cytosol | 2.7.1.40 | MGYG000309618_19_3958_2576 | -
ATP:acetate phosphotransferase | ATP + Acetate ⇌ ADP + Acetylphosphate | cytosol | 2.7.2.1 | MGYG000309618_21_16668_17849 | -
GTP:pyruvate 2-O-phosphotransferase | H+ + Phosphoenolpyruvate + GDP → Pyruvate + GTP | cytosol | 2.7.1.40 | MGYG000309618_19_3958_2576 | -
CTP:pyruvate 2-O-phosphotransferase | H+ + Phosphoenolpyruvate + CDP → Pyruvate + CTP | cytosol | 2.7.1.40 | MGYG000309618_19_3958_2576 | -
UTP:pyruvate 2-O-phosphotransferase | H+ + Phosphoenolpyruvate + UDP → Pyruvate + UTP | cytosol | 2.7.1.40 | MGYG000309618_19_3958_2576 | -
ITP:pyruvate 2-O-phosphotransferase | H+ + Phosphoenolpyruvate + IDP → Pyruvate + ITP | cytosol | 2.7.1.40 | MGYG000309618_19_3958_2576 | -
dATP:pyruvate 2-O-phosphotransferase | H+ + Phosphoenolpyruvate + dADP → Pyruvate + dATP | cytosol | 2.7.1.40 | MGYG000309618_19_3958_2576 | -
2-Phospho-D-glycerate 2,3-phosphomutase | 2-Phospho-D-glycerate ⇌ 3-Phosphoglycerate | cytosol | 5.4.2.12 | MGYG000309618_1_3116_1731 | -
ATP:3-phospho-D-glycerate 1-phosphotransferase | ATP + 3-Phosphoglycerate ⇌ ADP + 1,3-Bisphospho-D-glycerate | cytosol | 2.7.2.3 | MGYG000309618_2_4415_2475 | -
D-Glyceraldehyde-3-phosphate:NAD+ oxidoreductase(phosphorylating) | Phosphate + NAD + Glyceraldehyde3-phosphate ⇌ H+ + NADH + 1,3-Bisphospho-D-glycerate | cytosol | 1.2.1.12 | MGYG000309618_1_127517_126558 | -
dGTP:pyruvate 2-O-phosphotransferase | H+ + Phosphoenolpyruvate + dGDP → Pyruvate + dGTP | cytosol | 2.7.1.40 | MGYG000309618_19_3958_2576 | -
NTP:pyruvate O2-phosphotransferase | H+ + Phosphoenolpyruvate + NDP → Pyruvate + NTP | cytosol | 2.7.1.40 | MGYG000309618_19_3958_2576 | -
D-Fructose 6-phosphate:D-glyceraldehyde-3-phosphate glycolaldehyde transferase | D-fructose-6-phosphate + Glyceraldehyde3-phosphate ⇌ D-Xylulose5-phosphate + D-Erythrose4-phosphate | cytosol | 2.2.1.1 | MGYG000309618_14_9496_7565 | -
Sedoheptulose-7-phosphate:D-glyceraldehyde-3-phosphate glycolaldehyde transferase | Glyceraldehyde3-phosphate + Sedoheptulose7-phosphate ⇌ D-Xylulose5-phosphate + ribose-5-phosphate | cytosol | 2.2.1.1 | MGYG000309618_14_9496_7565 | -
sedoheptulose-7-phosphate:D-glyceraldehyde-3-phosphate glycolaldehydetransferase | ribose-5-phosphate + Aminofructose 6-phosphate ⇌ Sedoheptulose7-phosphate + Iminoerythrose 4-phosphate | cytosol | 2.2.1.1 | MGYG000309618_14_9496_7565 | -
D-Sedoheptulose-7-phosphate:thiamin diphosphate glycolaldehydetransferase | Sedoheptulose7-phosphate + TPP ⇌ ribose-5-phosphate + 2-(1,2-Dihydroxyethyl)-TPP | cytosol | 2.2.1.1 | MGYG000309618_14_9496_7565 | -
D-xylulose-5-phosphate:thiamin diphosphate glycolaldehydetransferase | D-Xylulose5-phosphate + TPP ⇌ Glyceraldehyde3-phosphate + 2-(1,2-Dihydroxyethyl)-TPP | cytosol | 2.2.1.1 | MGYG000309618_14_9496_7565 | -
Sedoheptulose-7-phosphate:D-glyceraldehyde-3-phosphate glycolaldehyde transferase | Glyceraldehyde3-phosphate + Sedoheptulose7-phosphate ⇌ D-Xylulose5-phosphate + alpha-D-Ribose 5-phosphate | cytosol | 2.2.1.1 | MGYG000309618_14_9496_7565 | -
beta-D-Fructose 6-phosphate:D-glyceraldehyde-3-phosphate glycolaldehyde transferase | Glyceraldehyde3-phosphate + 6-O-phosphonato-beta-D-fructofuranose ⇌ D-Xylulose5-phosphate + D-Erythrose4-phosphate | cytosol | 2.2.1.1 | MGYG000309618_14_9496_7565 | -
sedoheptulose-7-phosphate:D-glyceraldehyde-3-phosphate glycolaldehydetransferase | Aminofructose 6-phosphate + alpha-D-Ribose 5-phosphate ⇌ Sedoheptulose7-phosphate + Iminoerythrose 4-phosphate | cytosol | 2.2.1.1 | MGYG000309618_14_9496_7565 | -
D-Sedoheptulose-7-phosphate:thiamin diphosphate glycolaldehydetransferase | Sedoheptulose7-phosphate + TPP ⇌ 2-(1,2-Dihydroxyethyl)-TPP + alpha-D-Ribose 5-phosphate | cytosol | 2.2.1.1 | MGYG000309618_14_9496_7565 | -

Genes: MGYG000309618_19_3958_2576, MGYG000309618_21_16668_17849, MGYG000309618_1_127517_126558, MGYG000309618_14_9496_7565, MGYG000309618_2_4415_2475, MGYG000309618_1_3116_1731

Subsystem: BIFIDOSHUNT2